Pentose and glucuronate interconversions in Acinetobacter radioresistens SK82
Subsystem of AGORA2 Acinetobacter radioresistens SK82, a genome-scale metabolic model of Acinetobacter radioresistens SK82, version 2.01. It holds 7 reactions and 10 genes.

1. arabinose-5-phosphate isomerase, EC 5.3.1.13
   D-ribulose 5-phosphate(2-) <-> D-Arabinose 5-phosphate  (cytosol)
   Genes: ACIRA0001_RS00755

2. L-arabinose isomerase, EC 5.3.1.4
   L-arabinose <-> L-Ribulose  (cytosol)
   Genes: ACIRA0001_RS05585

3. D ribose aldose ketose isomerase
   D-ribose <-> D-ribulose  (cytosol)
   Genes: ACIRA0001_RS06720

4. D-Galactono-1,4-lactone hydroxyacylhydrolase
   gamma-D-Galactonolactone + H2O <-> D-Galactonate + H+  (cytosol)
   Genes: WP_005015797.1

5. L-ribulose-5-phosphate 3-epimerase, EC 5.1.3.22, 5.-.-.-
   L-Ribulose 5-phosphate <-> L-Xylulose 5-phosphate  (cytosol)
   Genes: 596318.3.256_38.peg

6. UDPglucoseNAD+ oxidoreductase, EC 1.1.1.22
   H2O + 2 NAD+ + UDPglucose <-> 3 H+ + 2 NADH + UDP-D-glucuronate  (cytosol)
   Genes: WP_005405339.1 or ACIRA0001_RS12650 or ACIRA0001_RS12720

7. xylose isomerase, EC 5.3.1.5
   aldehydo-D-xylose <-> D-xylulose  (cytosol)
   Genes: ACIRA0001_RS12645 or WP_005405338.1